Transport, Inner Membrane in an organism or community that the file does not name (part 2 of 2)
Subsystem of LS483372 (sDiegoMart/coralme), a genome-scale metabolic model of an organism or community that the file does not name. It holds 169 reactions and 153 genes.
The model file names no subsystems; reactions are grouped by the subsystem or pathway that their identifiers have in BiGG, VMH, KEGG or MetaCyc, so a group may be only a fragment of its pathway.

93. Phosphatidylethanolamine transport via ABC system (n-C16:0, periplasm) (PE160abcpp), EC 3.6.3.-
   ATP [cytosol] + H2O [cytosol] + Phosphatidylethanolamine (dihexadecanoyl, n-C16:0) [cytosol] => ADP [cytosol] + Phosphate [cytosol] + H+ [cytosol] + Phosphatidylethanolamine (dihexadecanoyl, n-C16:0) [periplasm]
   Genes: G_PA14_66080 [NCTC10038_00526]

94. Phosphatidylethanolamine transport via ABC system (n-C16:1, periplasm) (PE161abcpp), EC 3.6.3.-
   ATP [cytosol] + H2O [cytosol] + Phosphatidylethanolamine (dihexadec-9enoyl, n-C16:1) [cytosol] => ADP [cytosol] + Phosphate [cytosol] + H+ [cytosol] + Phosphatidylethanolamine (dihexadec-9enoyl, n-C16:1) [periplasm]
   Genes: G_PA14_66080 [NCTC10038_00526]

95. Phosphatidylethanolamine transport via ABC system (n-C18:0, periplasm) (PE180abcpp), EC 3.6.3.-
   ATP [cytosol] + H2O [cytosol] + Phosphatidylethanolamine (dioctadecanoyl, n-C18:0) [cytosol] => ADP [cytosol] + Phosphate [cytosol] + H+ [cytosol] + Phosphatidylethanolamine (dioctadecanoyl, n-C18:0) [periplasm]
   Genes: G_PA14_66080 [NCTC10038_00526]

96. Phosphatidylethanolamine transport via ABC system (n-C18:1, periplasm) (PE181abcpp), EC 3.6.3.-
   ATP [cytosol] + H2O [cytosol] + Phosphatidylethanolamine (dioctadec-11-enoyl, n-C18:1) [cytosol] => ADP [cytosol] + Phosphate [cytosol] + H+ [cytosol] + Phosphatidylethanolamine (dioctadec-11-enoyl, n-C18:1) [periplasm]
   Genes: G_PA14_66080 [NCTC10038_00526]

97. Phosphatidylglycerol transport via ABC system (n-C12:0, periplasm) (PG120abcpp)
   ATP [cytosol] + H2O [cytosol] + Phosphatidylglycerol (didodecanoyl, n-C12:0) [cytosol] => ADP [cytosol] + Phosphate [cytosol] + H+ [cytosol] + Phosphatidylglycerol (didodecanoyl, n-C12:0) [periplasm]
   Genes: G_PA14_22440 [NCTC10038_04436] or G_PA14_49970 [NCTC10038_01796]

98. Phosphatidylglycerol transport via ABC system (n-C14:0, periplasm) (PG140abcpp)
   ATP [cytosol] + H2O [cytosol] + Phosphatidylglycerol (ditetradecanoyl, n-C14:0) [cytosol] => ADP [cytosol] + Phosphate [cytosol] + H+ [cytosol] + Phosphatidylglycerol (ditetradecanoyl, n-C14:0) [periplasm]
   Genes: G_PA14_22440 [NCTC10038_04436] or G_PA14_49970 [NCTC10038_01796]

99. Phosphatidylglycerol transport via ABC system (n-C14:1, periplasm) (PG141abcpp)
   ATP [cytosol] + H2O [cytosol] + Phosphatidylglycerol (ditetradec-7-enoyl, n-C14:1) [cytosol] => ADP [cytosol] + Phosphate [cytosol] + H+ [cytosol] + Phosphatidylglycerol (ditetradec-7-enoyl, n-C14:1) [periplasm]
   Genes: G_PA14_22440 [NCTC10038_04436] or G_PA14_49970 [NCTC10038_01796]

100. Phosphatidylglycerol transport via ABC system (n-C16:0, periplasm) (PG160abcpp), EC 3.6.3.-
   ATP [cytosol] + H2O [cytosol] + Phosphatidylglycerol (dihexadecanoyl, n-C16:0) [cytosol] => ADP [cytosol] + Phosphate [cytosol] + H+ [cytosol] + Phosphatidylglycerol (dihexadecanoyl, n-C16:0) [periplasm]
   Genes: G_PA14_66080 [NCTC10038_00526]

101. Phosphatidylglycerol transport via ABC system (n-C16:1, periplasm) (PG161abcpp), EC 3.6.3.-
   ATP [cytosol] + H2O [cytosol] + Phosphatidylglycerol (dihexadec-9-enoyl, n-C16:1) [cytosol] => ADP [cytosol] + Phosphate [cytosol] + H+ [cytosol] + Phosphatidylglycerol (dihexadec-9-enoyl, n-C16:1) [periplasm]
   Genes: G_PA14_66080 [NCTC10038_00526]

102. Phosphatidylglycerol transport via ABC system (n-C18:0, periplasm) (PG180abcpp), EC 3.6.3.-
   ATP [cytosol] + H2O [cytosol] + Phosphatidylglycerol (dioctadecanoyl, n-C18:0) [cytosol] => ADP [cytosol] + Phosphate [cytosol] + H+ [cytosol] + Phosphatidylglycerol (dioctadecanoyl, n-C18:0) [periplasm]
   Genes: G_PA14_66080 [NCTC10038_00526]

103. Phosphatidylglycerol transport via ABC system (n-C18:1, periplasm) (PG181abcpp), EC 3.6.3.-
   ATP [cytosol] + H2O [cytosol] + Phosphatidylglycerol (dioctadec-11-enoyl, n-C18:1) [cytosol] => ADP [cytosol] + Phosphate [cytosol] + H+ [cytosol] + Phosphatidylglycerol (dioctadec-11-enoyl, n-C18:1) [periplasm]
   Genes: G_PA14_66080 [NCTC10038_00526]

104. Phosphatidylglycerophosphate transport via ABC system (n-C12:0, periplasm) (PGP120abcpp), EC 3.6.3.-
   ATP [cytosol] + H2O [cytosol] + Phosphatidylglycerophosphate (didodecanoyl, n-C12:0) [cytosol] => ADP [cytosol] + Phosphate [cytosol] + H+ [cytosol] + Phosphatidylglycerophosphate (didodecanoyl, n-C12:0) [periplasm]
   Genes: G_PA14_66080 [NCTC10038_00526]

105. Phosphatidylglycerophosphate transport via ABC system (n-C14:0, periplasm) (PGP140abcpp), EC 3.6.3.-
   ATP [cytosol] + H2O [cytosol] + Phosphatidylglycerophosphate (ditetradecanoyl, n-C14:0) [cytosol] => ADP [cytosol] + Phosphate [cytosol] + H+ [cytosol] + Phosphatidylglycerophosphate (ditetradecanoyl, n-C14:0) [periplasm]
   Genes: G_PA14_66080 [NCTC10038_00526]

106. Phosphatidylglycerophosphate transport via ABC system (n-C14:1, periplasm) (PGP141abcpp), EC 3.6.3.-
   ATP [cytosol] + H2O [cytosol] + Phosphatidylglycerophosphate (ditetradec-7-enoyl, n-C14:1) [cytosol] => ADP [cytosol] + Phosphate [cytosol] + H+ [cytosol] + Phosphatidylglycerophosphate (ditetradec-7-enoyl, n-C14:1) [periplasm]
   Genes: G_PA14_66080 [NCTC10038_00526]

107. Phosphatidylglycerophosphate transport via ABC system (n-C16:0, periplasm) (PGP160abcpp), EC 3.6.3.-
   ATP [cytosol] + H2O [cytosol] + Phosphatidylglycerophosphate (dihexadecanoyl, n-C16:0) [cytosol] => ADP [cytosol] + Phosphate [cytosol] + H+ [cytosol] + Phosphatidylglycerophosphate (dihexadecanoyl, n-C16:0) [periplasm]
   Genes: G_PA14_66080 [NCTC10038_00526]

108. Phosphatidylglycerophosphate transport via ABC system (n-C16:1, periplasm) (PGP161abcpp), EC 3.6.3.-
   ATP [cytosol] + H2O [cytosol] + Phosphatidylglycerophosphate (dihexadec-9-enoyl, n-C16:1) [cytosol] => ADP [cytosol] + Phosphate [cytosol] + H+ [cytosol] + Phosphatidylglycerophosphate (dihexadec-9-enoyl, n-C16:1) [periplasm]
   Genes: G_PA14_66080 [NCTC10038_00526]

109. Phosphatidylglycerophosphate transport via ABC system (n-C18:0, periplasm) (PGP180abcpp), EC 3.6.3.-
   ATP [cytosol] + H2O [cytosol] + Phosphatidylglycerophosphate (dioctadecanoyl, n-C18:0) [cytosol] => ADP [cytosol] + Phosphate [cytosol] + H+ [cytosol] + Phosphatidylglycerophosphate (dioctadecanoyl, n-C18:0) [periplasm]
   Genes: G_PA14_66080 [NCTC10038_00526]

110. Phosphatidylglycerophosphate transport via ABC system (n-C18:1, periplasm) (PGP181abcpp), EC 3.6.3.-
   ATP [cytosol] + H2O [cytosol] + Phosphatidylglycerophosphate (dioctadec-11-enoyl, n-C18:1) [cytosol] => ADP [cytosol] + Phosphate [cytosol] + H+ [cytosol] + Phosphatidylglycerophosphate (dioctadec-11-enoyl, n-C18:1) [periplasm]
   Genes: G_PA14_66080 [NCTC10038_00526]

111. Protoheme transport via ABC system (periplasm) (PHEMEabcpp), EC 3.6.3.41
   ATP [cytosol] + H2O [cytosol] + Protoheme [cytosol] => ADP [cytosol] + Phosphate [cytosol] + H+ [cytosol] + Protoheme [periplasm]
   Genes: G_PA14_45380 [NCTC10038_01980] and G_PA14_45370 [NCTC10038_01981] and G_PA14_45350 [NCTC10038_01982]

112. L-phenylalanine reversible transport via proton symport (periplasm) (PHEt2rpp)
   H+ [periplasm] + L-Phenylalanine [periplasm] <=> H+ [cytosol] + L-Phenylalanine [cytosol]
   Genes: G_PA14_53050 [NCTC10038_04834] or G_PA14_17740 [NCTC10038_01304] or G_PA14_53050 [NCTC10038_04834]

113. 3-phenylpropionate transport via proton symport, reversible (periplasm) (PPPNt2rpp)
   H+ [periplasm] + Phenylpropanoate [periplasm] <=> H+ [cytosol] + Phenylpropanoate [cytosol]
   Genes: G_PA14_42750 [NCTC10038_04235]

114. L-proline transport via ABC system (periplasm) (PROabcpp), EC 3.6.3.32
   ATP [cytosol] + H2O [cytosol] + L-Proline [periplasm] => ADP [cytosol] + Phosphate [cytosol] + H+ [cytosol] + L-Proline [cytosol]
   Genes: (G_PA14_67270 [NCTC10038_00410] and G_PA14_67280 [NCTC10038_00409] and G_PA14_67300 [NCTC10038_00408]) or (G_PA14_13580 [NCTC10038_01003] and G_PA14_13590 [NCTC10038_01004]) or (G_PA14_70980 [NCTC10038_05644] and G_PA14_71000 [NCTC10038_05643] and G_PA14_71020 [NCTC10038_05642] and G_PA14_71030 [NCTC10038_05641])

115. L-Prolinylglycine (Pro-Gly) transport via ABC system (periplasm) (PROGLYabcpp)
   ATP [cytosol] + H2O [cytosol] + L-Prolinylglycine [periplasm] => ADP [cytosol] + Phosphate [cytosol] + H+ [cytosol] + L-Prolinylglycine [cytosol]
   Genes: (G_PA14_58420 [NCTC10038_01014] or G_PA14_58350 [NCTC10038_01017]) and G_PA14_58440 [NCTC10038_01013] and G_PA14_58450 [NCTC10038_01012] and G_PA14_58470 [NCTC10038_01011] and G_PA14_58490 [NCTC10038_01010]

116. Na+/Proline-L symporter (periplasm) (PROt4pp)
   Sodium [periplasm] + L-Proline [periplasm] => Sodium [cytosol] + L-Proline [cytosol]
   Genes: G_PA14_46110 [NCTC10038_04415] or G_PA14_54150 [NCTC10038_00498]

117. Putrescine transport via ABC system (periplasm) (PTRCabcpp), EC 3.6.3.31
   ATP [cytosol] + H2O [cytosol] + Putrescine [periplasm] => ADP [cytosol] + Phosphate [cytosol] + H+ [cytosol] + Putrescine [cytosol]
   Genes: (G_PA14_03930 [NCTC10038_05819] and G_PA14_03940 [NCTC10038_05818] and G_PA14_03950 [NCTC10038_05817] and G_PA14_03960 [NCTC10038_05816]) or (G_PA14_03920 [NCTC10038_05820] and G_PA14_03940 [NCTC10038_05818] and G_PA14_03950 [NCTC10038_05817] and G_PA14_03960 [NCTC10038_05816]) or (G_PA14_03940 [NCTC10038_05818] and G_PA14_03950 [NCTC10038_05817] and G_PA14_03960 [NCTC10038_05816]) or (G_PA14_03940 [NCTC10038_05818] and G_PA14_03950 [NCTC10038_05817] and G_PA14_03960 [NCTC10038_05816]) or (G_PA14_29090 [NCTC10038_02941] and G_PA14_03940 [NCTC10038_05818] and G_PA14_03950 [NCTC10038_05817] and G_PA14_03960 [NCTC10038_05816]) or (G_PA14_21910 [NCTC10038_02130] and G_PA14_21930 [NCTC10038_02132] and G_PA14_21920 [NCTC10038_02131] and G_PA14_21960 [NCTC10038_02134])

118. Putrescine transport in via proton symport (PTRCt2pp)
   H+ [periplasm] + Putrescine [periplasm] => H+ [cytosol] + Putrescine [cytosol]
   Genes: G_PA14_45240 [NCTC10038_02943]

119. D-ribose transport via ABC system (periplasm) (RIBabcpp), EC 3.6.3.17
   ATP [cytosol] + H2O [cytosol] + D-Ribose [periplasm] => ADP [cytosol] + Phosphate [cytosol] + H+ [cytosol] + D-Ribose [cytosol]
   Genes: G_PA14_39320 [NCTC10038_04039] and G_PA14_39350 [NCTC10038_04041] and G_PA14_39330 [NCTC10038_04040]

120. Salmochelin S4 transport via ABC system periplasm (SALCHS4abcpp)
   ATP [cytosol] + H2O [cytosol] + Salmochelin-S4 [cytosol] => ADP [cytosol] + Phosphate [cytosol] + H+ [cytosol] + Salmochelin-S4 [periplasm]

121. L-serine via sodium symport (periplasm) (SERt4pp)
   Sodium [periplasm] + L-Serine [periplasm] => Sodium [cytosol] + L-Serine [cytosol]
   Genes: G_PA14_38110 [NCTC10038_02233]

122. Sulfite transport via ABC system (periplasm) (SO3abcpp), EC 3.6.3.25
   ATP [cytosol] + H2O [cytosol] + Sulfite [periplasm] => ADP [cytosol] + Phosphate [cytosol] + H+ [cytosol] + Sulfite [cytosol]
   Genes: (G_PA14_03650 [NCTC10038_00219] and G_PA14_03680 [NCTC10038_00217] and G_PA14_03670 [NCTC10038_00218] and G_PA14_45110 [NCTC10038_02012]) or (G_PA14_03650 [NCTC10038_00219] and G_PA14_03700 [NCTC10038_00216] and G_PA14_03680 [NCTC10038_00217] and G_PA14_03670 [NCTC10038_00218])

123. Spermidine transport via ABC system (periplasm) (SPMDabcpp), EC 3.6.3.31
   ATP [cytosol] + H2O [cytosol] + Spermidine [periplasm] => ADP [cytosol] + Phosphate [cytosol] + H+ [cytosol] + Spermidine [cytosol]
   Genes: (G_PA14_03930 [NCTC10038_05819] and G_PA14_03940 [NCTC10038_05818] and G_PA14_03950 [NCTC10038_05817] and G_PA14_03960 [NCTC10038_05816]) or (G_PA14_03920 [NCTC10038_05820] and G_PA14_03940 [NCTC10038_05818] and G_PA14_03950 [NCTC10038_05817] and G_PA14_03960 [NCTC10038_05816]) or (G_PA14_03940 [NCTC10038_05818] and G_PA14_03950 [NCTC10038_05817] and G_PA14_03960 [NCTC10038_05816]) or (G_PA14_03940 [NCTC10038_05818] and G_PA14_03950 [NCTC10038_05817] and G_PA14_03960 [NCTC10038_05816]) or (G_PA14_29090 [NCTC10038_02941] and G_PA14_03940 [NCTC10038_05818] and G_PA14_03950 [NCTC10038_05817] and G_PA14_03960 [NCTC10038_05816]) or (G_PA14_21910 [NCTC10038_02130] and G_PA14_21930 [NCTC10038_02132] and G_PA14_21920 [NCTC10038_02131] and G_PA14_21960 [NCTC10038_02134])

124. Succinate transport via proton symport (2 H) (periplasm) (SUCCt2_2pp)
   2 H+ [periplasm] + Succinate [periplasm] => 2 H+ [cytosol] + Succinate [cytosol]
   Genes: G_PA14_01460 [NCTC10038_03425] or G_PA14_49130 [NCTC10038_04650]

125. Sulfoacetate transport via ABC system (periplasm) (SULFACabcpp), EC 3.6.3.-, 3.6.3.36
   ATP [cytosol] + H2O [cytosol] + Sulfoacetate [periplasm] => ADP [cytosol] + Phosphate [cytosol] + H+ [cytosol] + Sulfoacetate [cytosol]
   Genes: G_PA14_19540 [NCTC10038_05831] and G_PA14_19580 [NCTC10038_05828] and G_PA14_19570 [NCTC10038_05829]

126. Taurine transport via ABC system (periplasm) (TAURabcpp), EC 3.6.3.36, 3.6.3.-
   ATP [cytosol] + H2O [cytosol] + Taurine [periplasm] => ADP [cytosol] + Phosphate [cytosol] + H+ [cytosol] + Taurine [cytosol]
   Genes: G_PA14_19540 [NCTC10038_05831] and G_PA14_19580 [NCTC10038_05828] and G_PA14_19570 [NCTC10038_05829]

127. L-tyrosine reversible transport via proton symport (periplasm) (TYRt2rpp)
   H+ [periplasm] + L-Tyrosine [periplasm] <=> H+ [cytosol] + L-Tyrosine [cytosol]
   Genes: G_PA14_38730 [NCTC10038_04831] or G_PA14_53050 [NCTC10038_04834] or G_PA14_53050 [NCTC10038_04834]

128. UHBZ1t LPAREN pp RPAREN (UHBZ1t_pp)
   H+ [periplasm] + 4-Hydroxybenzoate [periplasm] <=> H+ [cytosol] + 4-Hydroxybenzoate [cytosol]
   Genes: G_PA14_02900 [NCTC10038_01549]

129. Uridine transport in via proton symport (periplasm) (URIt2pp)
   H+ [periplasm] + Uridine [periplasm] <=> H+ [cytosol] + Uridine [cytosol]

130. L-valine transport via ABC system (periplasm) (VALabcpp)
   ATP [cytosol] + H2O [cytosol] + L-Valine [periplasm] => ADP [cytosol] + Phosphate [cytosol] + H+ [cytosol] + L-Valine [cytosol]
   Genes: (G_PA14_50560 [NCTC10038_01528] and G_PA14_50550 [NCTC10038_01529] and G_PA14_50540 [NCTC10038_01530] and G_PA14_50530 [NCTC10038_01531] and G_PA14_50520 [NCTC10038_01532]) or (G_PA14_64860 [NCTC10038_00601] and G_PA14_64870 [NCTC10038_00600] and G_PA14_64890 [NCTC10038_00598] and G_PA14_64900 [NCTC10038_00597] and G_PA14_64880 [NCTC10038_00599])

131. L-valine reversible transport via proton symport (periplasm) (VALt2rpp)
   H+ [periplasm] + L-Valine [periplasm] <=> H+ [cytosol] + L-Valine [cytosol]
   Genes: G_PA14_39050 [NCTC10038_02045]

132. Xanthine transport in via proton symport (periplasm) (XANt2pp)
   H+ [periplasm] + Xanthine [periplasm] => H+ [cytosol] + Xanthine [cytosol]
   Genes: G_PA14_61480 [NCTC10038_01087] or G_PA14_44950 [NCTC10038_04262] or G_PA14_26050 [NCTC10038_01856] or G_PA14_02070 [NCTC10038_00721]

133. Transport of (r)-3-hydroxybutanoate [extraorganism-cytosol](passive) (BHBtpp)
   H+ [periplasm] + (R)-3-Hydroxybutanoate [periplasm] => H+ [cytosol] + (R)-3-Hydroxybutanoate [cytosol]
   Genes: G_PA14_38580 [NCTC10038_02522]

134. Ferribactin  ABC system  cytoplasm to periplasm (FBACabcpp)
   ATP [cytosol] + H2O [cytosol] + Ferribactin Pputida KT2440 specific [cytosol] => ADP [cytosol] + Phosphate [cytosol] + H+ [cytosol] + Ferribactin Pputida KT2440 specific [periplasm]
   Genes: G_PA14_33690 [NCTC10038_03496]

135. KDO(2)-lipid IV A transport via ABC system (periplasm) (K2L4Aabcpp), EC 3.6.3.-
   ATP [cytosol] + H2O [cytosol] + Pseudomonas aeruginosa KDO2-lipidA [cytosol] => ADP [cytosol] + Phosphate [cytosol] + H+ [cytosol] + Pseudomonas aeruginosa KDO2-lipidA [periplasm]
   Genes: G_PA14_66080 [NCTC10038_00526]

136. Arsenate reversible transport via symport (periplasm) (ASO4rt2rpp)
   H+ [periplasm] + Arsenate [periplasm] <=> H+ [cytosol] + Arsenate [cytosol]
   Genes: G_PA14_55770 [NCTC10038_01546] or G_PA14_05870 [NCTC10038_04754]

137. Nitrate transport via ABC system (periplasm) (NO3abcpp), EC 3.6.3.26
   ATP [cytosol] + H2O [cytosol] + Nitrate [periplasm] => ADP [cytosol] + Phosphate [cytosol] + H+ [cytosol] + Nitrate [cytosol]
   Genes: G_PA14_34510 [NCTC10038_03282] and G_PA14_34500 [NCTC10038_03283] and G_PA14_34520 [NCTC10038_03281]

138. Butanediol  pasive diffusion (BTDDtpp)
   R R 2 3 Butanediol [periplasm] <=> R R 2 3 Butanediol [cytosol]

139. H2s transport (periplasm) (H2St1pp)
   Hydrogen sulfide [cytosol] => Hydrogen sulfide [periplasm]

140. L-methionine transport via ABC system (periplasm) (METabcpp)
   ATP [cytosol] + H2O [cytosol] + L-Methionine [periplasm] => ADP [cytosol] + Phosphate [cytosol] + H+ [cytosol] + L-Methionine [cytosol]
   Genes: (G_PA14_72630 [NCTC10038_00074] and G_PA14_72620 [NCTC10038_00075] and G_PA14_72640 [NCTC10038_00073]) or (G_PA14_34260 [NCTC10038_00245] and G_PA14_34270 [NCTC10038_00246] and G_PA14_34280 [NCTC10038_00248])

141. Phosphate transport in via three Na+ symporter (periplasm) (PIt7ipp)
   Phosphate [cytosol] + 3 Sodium [cytosol] => Phosphate [periplasm] + 3 Sodium [periplasm]
   Genes: G_PA14_72230 [NCTC10038_00106]

142. Uracil transport in via proton symport (periplasm) (URAt2pp)
   H+ [periplasm] + Uracil [periplasm] => H+ [cytosol] + Uracil [cytosol]
   Genes: G_PA14_61480 [NCTC10038_01087] or G_PA14_44950 [NCTC10038_04262] or G_PA14_26050 [NCTC10038_01856] or G_PA14_02070 [NCTC10038_00721]

143. Shikimate transport in via proton symport (periplasm) (SKMt2pp)
   H+ [periplasm] + Shikimate [periplasm] => H+ [cytosol] + Shikimate [cytosol]

144. Adenosine transport in via proton symport (periplasm) (ADNt2pp)
   H+ [periplasm] + Adenosine [periplasm] => H+ [cytosol] + Adenosine [cytosol]

145. Na+/Propionate symporter (periplasm) (PPAt4pp)
   Sodium [periplasm] + Propionate (n-C3:0) [periplasm] => Sodium [cytosol] + Propionate (n-C3:0) [cytosol]

146. OxalateH antiporter  periplasm (OXAtpp)
   H+ [periplasm] + Oxalate [cytosol] => H+ [cytosol] + Oxalate [periplasm]

147. Ethanolamine transport in via proton symport (ETHAt2pp)
   H+ [periplasm] + Ethanolamine [periplasm] => H+ [cytosol] + Ethanolamine [cytosol]
   Genes: G_PA14_11790 [NCTC10038_05369]

148. Acetoacetate transport via proton symport  (periplasm) (ACACt2pp)
   H+ [periplasm] + Acetoacetate [periplasm] <=> H+ [cytosol] + Acetoacetate [cytosol]
   Genes: G_PA14_38610 [NCTC10038_00743]

149. Beta-alanine transport in via proton symport (periplasm) (BALAt2pp)
   H+ [periplasm] + Beta-Alanine [periplasm] => H+ [cytosol] + Beta-Alanine [cytosol]
   Genes: G_PA14_01580 [NCTC10038_00358]

150. D-fructose transport via PEP:Pyr PTS (periplasm) (FRUptspp)
   Phosphoenolpyruvate [cytosol] + D-Fructose [periplasm] => Pyruvate [cytosol] + D-Fructose 1-phosphate [cytosol]
   Genes: G_PA14_18250 [NCTC10038_00987] and G_PA14_18275 [NCTC10038_00989]

151. L-glutamine transport via ABC system (periplasm) (GLNabcpp), EC 3.6.3.21, 3.6.3.-
   ATP [cytosol] + H2O [cytosol] + L-Glutamine [periplasm] => ADP [cytosol] + Phosphate [cytosol] + H+ [cytosol] + L-Glutamine [cytosol]
   Genes: (G_PA14_46910 [NCTC10038_01329] and G_PA14_46920 [NCTC10038_01328] and G_PA14_46950 [NCTC10038_01326] and G_PA14_46930 [NCTC10038_01327]) or (G_PA14_67030 [NCTC10038_00425] and G_PA14_67040 [NCTC10038_00424] and G_PA14_67050 [NCTC10038_00423])

152. Sucrose transport via PEP:Pyr  (periplasm) (SUCptspp)
   Phosphoenolpyruvate [cytosol] + Sucrose [periplasm] => Pyruvate [cytosol] + Sucrose 6-phosphate [cytosol]

153. Toluene transport via diffusion (TOLtpp)
   Toluene [periplasm] <=> Toluene [cytosol]

154. Chromate transport via ABC system (periplasm) (CRO4abcpp), EC 3.6.3.25
   ATP [cytosol] + H2O [cytosol] + Chromate [periplasm] => ADP [cytosol] + Phosphate [cytosol] + H+ [cytosol] + Chromate [cytosol]
   Genes: (G_PA14_03650 [NCTC10038_00219] and G_PA14_03700 [NCTC10038_00216] and G_PA14_03680 [NCTC10038_00217] and G_PA14_03670 [NCTC10038_00218]) or (G_PA14_03650 [NCTC10038_00219] and G_PA14_03680 [NCTC10038_00217] and G_PA14_03670 [NCTC10038_00218] and G_PA14_45110 [NCTC10038_02012])

155. Chromate transport out via proton antiport (cytoplasm to periplasm) (CRO4t3pp)
   H+ [periplasm] + Chromate [cytosol] => H+ [cytosol] + Chromate [periplasm]
   Genes: G_PA14_55740 [NCTC10038_04108]

156. Glutathione export via ABC system (cytoplasm to periplasm) (GTHRDabc2pp)
   ATP [cytosol] + H2O [cytosol] + Reduced glutathione [cytosol] => ADP [cytosol] + Phosphate [cytosol] + H+ [cytosol] + Reduced glutathione [periplasm]

157. Reduced glutathione via ABC system (periplasm) (GTHRDabcpp)
   ATP [cytosol] + H2O [cytosol] + Reduced glutathione [periplasm] => ADP [cytosol] + Phosphate [cytosol] + H+ [cytosol] + Reduced glutathione [cytosol]

158. L-lysine transport via ABC system (periplasm) (LYSabcpp), EC 3.6.3.21, 3.6.3.-
   ATP [cytosol] + H2O [cytosol] + L-Lysine [periplasm] => ADP [cytosol] + Phosphate [cytosol] + H+ [cytosol] + L-Lysine [cytosol]
   Genes: (G_PA14_26210 [NCTC10038_04718] and G_PA14_52770 [NCTC10038_04720] and G_PA14_52780 [NCTC10038_04721] and G_PA14_52790 [NCTC10038_04722]) or (G_PA14_68090 [NCTC10038_00354] and G_PA14_68080 [NCTC10038_00355] and G_PA14_68070 [NCTC10038_00356] and G_PA14_68060 [NCTC10038_00357])

159. L-lysine transport out via proton antiport (cytoplasm to periplasm) (LYSt3pp)
   H+ [periplasm] + L-Lysine [cytosol] => H+ [cytosol] + L-Lysine [periplasm]
   Genes: G_PA14_56770 [NCTC10038_04819]

160. Melibiose transport in via symport (periplasm) (MELIBt2pp)
   H+ [periplasm] + Melibiose [periplasm] => H+ [cytosol] + Melibiose [cytosol]

161. Melibiose transport in via antiport (periplasm) (MELIBt3ipp)
   H+ [periplasm] + Melibiose [cytosol] => H+ [cytosol] + Melibiose [periplasm]
   Genes: G_PA14_10750 [NCTC10038_02391]

162. Ammonium transport out via K+ antiport (periplasm) (NH4t4pp)
   Ammonium [periplasm] + Potassium [cytosol] => Ammonium [cytosol] + Potassium [periplasm]
   Genes: G_PA14_69795 [NCTC10038_05928] or G_PA14_24780 [NCTC10038_01969]

163. Zinc transport out via antiport (periplasm) (ZN2t4pp)
   H+ [periplasm] + Potassium [periplasm] + Zinc [cytosol] => H+ [cytosol] + Potassium [cytosol] + Zinc [periplasm]
   Genes: G_PA14_05200 [NCTC10038_00747]

164. Nickel transport out via antiport (periplasm) (NI2t4pp)
   H+ [periplasm] + Potassium [periplasm] + Nickel [cytosol] => H+ [cytosol] + Potassium [cytosol] + Nickel [periplasm]
   Genes: G_PA14_05200 [NCTC10038_00747]

165. Cobalt transport out via proton antiporter (periplasm) (COBALTt4pp)
   H+ [periplasm] + Potassium [periplasm] + Co2+ [cytosol] => H+ [cytosol] + Potassium [cytosol] + Co2+ [periplasm]
   Genes: G_PA14_05200 [NCTC10038_00747]

166. Cadmium (Cd+2) transport out via proton antiport (periplasm) (CD2t4pp)
   H+ [periplasm] + Cadmium [cytosol] + Potassium [periplasm] => H+ [cytosol] + Potassium [cytosol] + Cadmium [periplasm]
   Genes: G_PA14_05200 [NCTC10038_00747]

167. L-threonine transport via ABC system (periplasm) (THRabcpp)
   ATP [cytosol] + H2O [cytosol] + L-Threonine [periplasm] => ADP [cytosol] + Phosphate [cytosol] + H+ [cytosol] + L-Threonine [cytosol]
   Genes: G_PA14_50560 [NCTC10038_01528] and G_PA14_50550 [NCTC10038_01529] and G_PA14_50540 [NCTC10038_01530] and G_PA14_50530 [NCTC10038_01531] and G_PA14_50520 [NCTC10038_01532]

168. L-threonine efflux transport via proton antiport (periplasm) (THRt2pp)
   H+ [periplasm] + L-Threonine [cytosol] => H+ [cytosol] + L-Threonine [periplasm]
   Genes: G_PA14_46700 [NCTC10038_02163]

169. L-threonine  via sodium symport (periplasm) (THRt4pp)
   Sodium [periplasm] + L-Threonine [periplasm] => Sodium [cytosol] + L-Threonine [cytosol]
   Genes: G_PA14_38110 [NCTC10038_02233]